Generic genome-scale metabolic model of Homo sapiens (QuantitativeBiology/ai-hackathon-humangem): Heme degradation
Organism: Homo sapiens
3 reactions and 3 genes.

1. Heme Oxygenase 1, EC 1.14.14.18
   5 H+ + heme + 3 NADPH + 3 O2 → biliverdin + CO + Fe2+ + 3 H2O + 3 NADP+  (cytosol)
   Genes: HMOX1 or HMOX2
   Evidence: PMID 16356137
   MetaNetX MNXR100681

2. Bilirubin Di-Glucuronide Production, EC 2.4.1.17
   bilirubin-monoglucuronoside + UDP-glucuronate → bilirubin-bisglucuronoside + UDP  (endoplasmic reticulum)
   Genes: UGT1A8
   Evidence: PMID 6806320, 19880533
   MetaNetX MNXR154864

3. UDP-Glucuronosyltransferase 1-10 Precursor, Cytosol
   bilirubin + UDP-glucuronate ⇌ bilirubin-monoglucuronoside + UDP  (cytosol)
   Evidence: PMID 21749716
   MetaNetX MNXR124667

Genes: HMOX1, HMOX2, UGT1A8